fatty acid beta-oxidation II (peroxisome) in Streptococcus mutans
Subsystem of 1309.331 (emmamglass/Bacterial_Pathogens_GENRE_Database), a genome-scale metabolic model of Streptococcus mutans. It holds 3 reactions and 1 gene.
The model file names no subsystems; reactions are grouped by the subsystem or pathway that their identifiers have in BiGG, VMH, KEGG or MetaCyc, so a group may be only a fragment of its pathway.
Identifiers like bmed:GYM46_11365 are KEGG genes, often of other species, which seem to stand in for this genome's matching genes.

- Myristoyl-CoA + O2 => H2O2 + (2E)-Tetradecenoyl-CoA in the cytosol. Acyl-Coa Oxidase (EC 1.3.3.6), encoded by bmed:GYM46_11365.
- O2 + Palmitoyl-CoA => H2O2 + (2E)-Hexadecenoyl-CoA in the cytosol. Acyl-Coa Oxidase (EC 1.3.3.6), encoded by bmed:GYM46_11365.
- Hexanoyl-CoA + O2 => H2O2 + (2E)-Hexenoyl-CoA in the cytosol. Acyl-Coa Oxidase (EC 1.3.3.6), encoded by bmed:GYM46_11365.